Fatty acid degradation in Mycoplasma bovis (strain ATCC 25523 / PG45)
Subsystem of Path2Models BMID000000141271, a genome-scale metabolic model of Mycoplasma bovis (strain ATCC 25523 / PG45). It holds 1 reaction and 2 genes.
The model assigns no subsystems; reactions are grouped by the KEGG pathway of their KEGG reaction, so a group may be only a fragment of its pathway. Arrows are two-way because the pipeline did not curate directions.

reaction | equation | compartment | EC | gene rule | PMID
primary_alcohol:NAD+ oxidoreductase | H(+) + NADH(2-) + aldehyde ⇌ NAD(+) + a primary alcohol | intracellular | 1.1.1.1, 1.1.1.71 | MetaCyc_GHDH_515_MONOMER or MetaCyc_GHDH_517_MONOMER | -